AGORA 1.03 Bacteroides cellulosilyticus DSM 14838: Histidine metabolism
Organism: Bacteroides cellulosilyticus DSM 14838
14 reactions and 15 genes.

reaction | equation | compartment | EC | gene rule | PMID
ATPPRT: ATP phosphoribosyltransferase | ATP + 5-Phospho-alpha-D-ribose 1-diphosphate → Diphosphate + 1-(5-Phosphoribosyl)-ATP | cytosol | 2.4.2.17 | 537012.5.peg.4497 | -
PRATPP: phosphoribosyl-ATP pyrophosphatase | H2O + 1-(5-Phosphoribosyl)-ATP → H+ + Diphosphate + 1-(5-Phosphoribosyl)-AMP | cytosol | 3.6.1.31 | 537012.5.peg.537 | -
PRAMPC: phosphoribosyl-AMP cyclohydrolase | H2O + 1-(5-Phosphoribosyl)-AMP → 1-(5-Phosphoribosyl)-5-[(5-phosphoribosylamino)methylideneamino]imidazole-4-carboxamide | cytosol | 3.5.4.19 | 537012.5.peg.537 | -
PRMICI: 1-(5-phosphoribosyl)-5-[(5-phosphoribosylamino)methylideneamino)imidazole-4-carboxamide isomerase | 1-(5-Phosphoribosyl)-5-[(5-phosphoribosylamino)methylideneamino]imidazole-4-carboxamide ⇌ 5-[(5-phospho-1-deoxyribulos-1-ylamino)methylideneamino]-1-(5-phosphoribosyl)imidazole-4-carboxamide | cytosol | 5.3.1.16 | 537012.5.peg.539 | -
IG3PS: Imidazole-glycerol-3-phosphate synthase | L-glutamine + 5-[(5-phospho-1-deoxyribulos-1-ylamino)methylideneamino]-1-(5-phosphoribosyl)imidazole-4-carboxamide → 5-Amino-1-(5-Phospho-D-ribosyl)imidazole-4-carboxamide + D-erythro-1-(Imidazol-4-yl)glycerol 3-phosphate + L-glutamate(1-) + H+ | cytosol | 2.4.2.-, 4.1.3.-, 4.3.2. | 537012.5.peg.2614 or 537012.5.peg.2967 or 537012.5.peg.540 | -
IGPDH: imidazoleglycerol-phosphate dehydratase | D-erythro-1-(Imidazol-4-yl)glycerol 3-phosphate → H2O + 3-(Imidazol-4-yl)-2-oxopropyl phosphate | cytosol | 4.2.1.19 | 537012.5.peg.4494 | -
HSTPTr: Histidinol-phosphate aminotransferase (EC 2.6.1.9) | 2-Oxoglutarate + L-Histidinol phosphate ⇌ L-glutamate(1-) + 3-(Imidazol-4-yl)-2-oxopropyl phosphate | cytosol | 2.6.1.9 | 537012.5.peg.4495 | -
HISTP: histidinol-phosphatase | H2O + L-Histidinol phosphate → L-Histidinol + phosphate | cytosol | 3.1.3.15 | 537012.5.peg.2958 or 537012.5.peg.4461 or 537012.5.peg.4494 | -
HISTD: histidinol dehydrogenase | H2O + L-Histidinol + 2 NAD+ → 3 H+ + L-histidine + 2 NADH | cytosol | 1.1.1.23 | 537012.5.peg.4496 | -
HISD: Histidase | L-histidine → Ammonium + Urocanate | cytosol | - | 537012.5.peg.2413 or 537012.5.peg.2650 | -
URCN: Urocanase | H2O + Urocanate → 4-Imidazolone-5-propanoate | cytosol | 4.2.1.49 | 537012.5.peg.2409 | -
IZPN: Imidazolonepropionase | 4-Imidazolone-5-propanoate + H2O → N-Formimidoyl-L-glutamate + H+ | cytosol | 3.5.2, 3.5.2.7 | 537012.5.peg.2411 | -
HISTDOX: L-histidinol:NAD+ oxidoreductase | L-Histidinol + NAD+ ⇌ H+ + L-Histidinal + NADH | cytosol | - | 537012.5.peg.4496 | -
HISTLOX: L-histidinal:NAD+ oxidoreductase | H2O + L-Histidinal + NAD+ → 2 H+ + L-histidine + NADH | cytosol | - | 537012.5.peg.4496 | -

Genes: 537012.5.peg.4497, 537012.5.peg.2413, 537012.5.peg.2650, 537012.5.peg.4496, 537012.5.peg.2958, 537012.5.peg.4461, 537012.5.peg.4494, 537012.5.peg.4495, 537012.5.peg.2614, 537012.5.peg.2967, 537012.5.peg.540, 537012.5.peg.2411, 537012.5.peg.537, 537012.5.peg.539, 537012.5.peg.2409